# Metabolic pathways - Planococcus dechangensis (part 5 of 6)
KEGG pathway pdec01100
Organism: Planococcus dechangensis (Prokaryotes > Bacteria > Bacilli > Planococcus)
Projected from a reference pathway through KEGG orthologs, so not all of it need apply to this organism.

[Further reactions]
* 2-Methylpropanoyl-CoA <=> 2-Methylprop-2-enoyl-CoA. 2-Methylpropanoyl-CoA + Acceptor <=> 2-Methylprop-2-enoyl-CoA + Reduced acceptor (R02661, EC 1.3.8.1, 1.3.8.7). Catalysed by butyryl-CoA dehydrogenase: H1Q58_13255; acyl-CoA dehydrogenase: H1Q58_02435, H1Q58_14035.
* (S)-Methylmalonate semialdehyde <=> Methylmalonate. (S)-Methylmalonate semialdehyde + NAD+ + H2O <=> Methylmalonate + NADH + H+ (R03869, EC 1.2.1.3). Catalysed by aldehyde dehydrogenase (NAD+): H1Q58_10795.
* 2-Methylpropanoyl-CoA <=> [Dihydrolipoyllysine-residue (2-methylpropanoyl)transferase] S-(2-methylpropanoyl)dihydrolipoyllysine. 2-Methylpropanoyl-CoA + Enzyme N6-(dihydrolipoyl)lysine <=> CoA + [Dihydrolipoyllysine-residue (2-methylpropanoyl)transferase] S-(2-methylpropanoyl)dihydrolipoyllysine (R02662, EC 2.3.1.168). Catalysed by 2-oxoisovalerate dehydrogenase E2 component (dihydrolipoyl transacylase): H1Q58_07800.
* D-Phenylalanine <=> Phenylpyruvate. D-Phenylalanine + 2-Oxoglutarate <=> Phenylpyruvate + D-Glutamate (R01582, EC 2.6.1.21). Catalysed by D-alanine transaminase: dat.
* 2-Phenylacetamide <=> Phenylacetic acid. 2-Phenylacetamide + H2O <=> Phenylacetic acid + Ammonia (R02540, EC 3.5.1.4). Catalysed by amidase: H1Q58_03465, H1Q58_04780, H1Q58_14295, H1Q58_15645.
* L-Phenylalanine <=> 2-Phenylacetamide. L-Phenylalanine + Oxygen <=> 2-Phenylacetamide + CO2 (R00698, EC 1.11.1.21). Catalysed by catalase-peroxidase: katG (H1Q58_16005).
* 4-Hydroxy-3-methoxy-benzaldehyde <=> Vanillate. 4-Hydroxy-3-methoxy-benzaldehyde + NAD+ + H2O <=> Vanillate + NADH + H+ (R05699, EC 1.2.1.67). Catalysed by vanillin dehydrogenase: H1Q58_05670.
* 4-Coumaryl alcohol <=> p-Hydroxyphenyl lignin (R04007, EC 1.11.1.21). Catalysed by catalase-peroxidase: katG.
* Coniferyl alcohol <=> Guaiacyl lignin (R02596, EC 1.11.1.21). Catalysed by catalase-peroxidase: katG.
* Sinapyl alcohol <=> Syringyl lignin (R03919, EC 1.11.1.21). Catalysed by catalase-peroxidase: katG.
* Itaconate <=> Itaconyl-CoA. ATP + Itaconate + CoA <=> ADP + Orthophosphate + Itaconyl-CoA (R02404, EC 6.2.1.5). Catalysed by succinyl-CoA synthetase alpha subunit: sucD; succinyl-CoA synthetase beta subunit: sucC.
* Glycerone phosphate <=> Methylglyoxal. Glycerone phosphate <=> Methylglyoxal + Orthophosphate (R01016, EC 4.2.3.3). Catalysed by methylglyoxal synthase: mgsA (H1Q58_09265).
* GTP <=> Guanosine 3'-diphosphate 5'-triphosphate. ATP + GTP <=> AMP + Guanosine 3'-diphosphate 5'-triphosphate (R00429, EC 2.7.6.5). Catalysed by GTP diphosphokinase / guanosine-3',5'-bis(diphosphate) 3'-diphosphatase: H1Q58_07150; GTP pyrophosphokinase: H1Q58_10885.
* Guanosine 3'-diphosphate 5'-triphosphate <=> Guanosine 3',5'-bis(diphosphate). Guanosine 3'-diphosphate 5'-triphosphate + H2O <=> Guanosine 3',5'-bis(diphosphate) + Orthophosphate (R03409, EC 3.6.1.11, 3.6.1.40). Catalysed by exopolyphosphatase / guanosine-5'-triphosphate,3'-diphosphate pyrophosphatase: ppx (H1Q58_00155).
* Guanosine 3',5'-bis(diphosphate) <=> GDP. Guanosine 3',5'-bis(diphosphate) + H2O <=> GDP + Diphosphate (R00336, EC 3.1.7.2). Catalysed by GTP diphosphokinase / guanosine-3',5'-bis(diphosphate) 3'-diphosphatase: H1Q58_07150.
* GDP <=> GTP. GTP + Pyruvate <=> GDP + Phosphoenolpyruvate (R00430, EC 2.7.1.40). Catalysed by pyruvate kinase: pyk.
* Guanine <=> GMP. GMP + Diphosphate <=> Guanine + 5-Phospho-alpha-D-ribose 1-diphosphate (R01229, EC 2.4.2.22, 2.4.2.8). Catalysed by hypoxanthine phosphoribosyltransferase: hpt (H1Q58_00335); xanthine phosphoribosyltransferase: H1Q58_01660.
* Xanthine <=> Xanthosine 5'-phosphate. Xanthosine 5'-phosphate + Diphosphate <=> Xanthine + 5-Phospho-alpha-D-ribose 1-diphosphate (R02142, EC 2.4.2.22, 2.4.2.8). Catalysed by hypoxanthine phosphoribosyltransferase: hpt; xanthine phosphoribosyltransferase: H1Q58_01660.
* Xanthosine <=> Xanthine. Xanthosine + Orthophosphate <=> Xanthine + alpha-D-Ribose 1-phosphate (R02297, EC 2.4.2.1). Catalysed by purine-nucleoside phosphorylase: deoD.
* dGTP <=> dGMP. dGTP + H2O <=> dGMP + Diphosphate (R01855, EC 3.6.1.-). Catalysed by XTP/dITP diphosphohydrolase: H1Q58_06850.
* Deoxyguanosine <=> dGMP. ATP + Deoxyguanosine <=> ADP + dGMP (R01967, EC 2.7.1.113). Catalysed by deoxyguanosine kinase: H1Q58_00100.
* Deoxyguanosine <=> Guanine. Deoxyguanosine + Orthophosphate <=> Guanine + 2-Deoxy-D-ribose 1-phosphate (R01969, EC 2.4.2.1). Catalysed by purine-nucleoside phosphorylase: deoD.
* Dihydrofolate <=> Folate. Dihydrofolate + NAD+ <=> Folate + NADH + H+ (R02235, EC 1.5.1.3). Catalysed by dihydrofolate reductase: H1Q58_08955.
* Folate <=> Tetrahydrofolate. Tetrahydrofolate + 2 NAD+ <=> Folate + 2 NADH + 2 H+ (R00937, EC 1.5.1.3). Catalysed by dihydrofolate reductase: H1Q58_08955.
* Folinic acid <=> 5,10-Methenyltetrahydrofolate. ATP + Folinic acid + H+ <=> ADP + Orthophosphate + 5,10-Methenyltetrahydrofolate (R02301, EC 6.3.3.2). Catalysed by 5-formyltetrahydrofolate cyclo-ligase: H1Q58_07585.
* Tetrahydrofolate <=> 10-Formyltetrahydrofolate. L-Methionyl-tRNA + 10-Formyltetrahydrofolate <=> Tetrahydrofolate + N-Formylmethionyl-tRNA (R03940, EC 2.1.2.9). Catalysed by methionyl-tRNA formyltransferase: H1Q58_10175.
* Tetrahydrofolate <=> 5,10-Methenyltetrahydrofolate. 5'-Phosphoribosylglycinamide + 5,10-Methenyltetrahydrofolate + H2O <=> 5'-Phosphoribosyl-N-formylglycinamide + Tetrahydrofolate (R04326, EC 2.1.2.2). Catalysed by phosphoribosylglycinamide formyltransferase 1: purN.
* Folate <=> Tetrahydrofolate. Tetrahydrofolate + 2 NADP+ <=> Folate + 2 NADPH + 2 H+ (R00940, EC 1.5.1.3). Catalysed by dihydrofolate reductase: H1Q58_08955.
* Dihydrofolate <=> Folate. Dihydrofolate + NADP+ <=> Folate + NADPH + H+ (R02236, EC 1.5.1.3). Catalysed by dihydrofolate reductase: H1Q58_08955.
* L-Methionine <=> Methanethiol. O-Acetyl-L-homoserine + Methanethiol <=> L-Methionine + Acetate (R00651, EC 2.5.1.49). Catalysed by O-acetylhomoserine (thiol)-lyase: H1Q58_13760.
* Thiosulfate <=> Sulfite. Thiosulfate + Cyanide ion <=> Sulfite + Thiocyanate (R01931, EC 2.8.1.1). Catalysed by thiosulfate/3-mercaptopyruvate sulfurtransferase: H1Q58_03905, H1Q58_09135.
* P1,P4-Bis(5'-adenosyl)tetraphosphate <=> ADP. P1,P4-Bis(5'-adenosyl)tetraphosphate + H2O <=> 2 ADP (R00125, EC 3.6.1.41). Catalysed by bis(5'-nucleosyl)-tetraphosphatase (symmetrical): yqeK (H1Q58_07300).
* Adenosine <=> Adenine. Adenosine + Orthophosphate <=> Adenine + alpha-D-Ribose 1-phosphate (R01561, EC 2.4.2.1). Catalysed by purine-nucleoside phosphorylase: deoD; purine-nucleoside/S-methyl-5'-thioadenosine phosphorylase / adenosine deaminase: H1Q58_15930.
* AMP <=> Adenine. AMP + Diphosphate <=> Adenine + 5-Phospho-alpha-D-ribose 1-diphosphate (R00190, EC 2.4.2.7). Catalysed by adenine phosphoribosyltransferase: H1Q58_07140.
* 3',5'-Cyclic AMP <=> AMP. 3',5'-Cyclic AMP + H2O <=> AMP (R00191, EC 3.1.4.53). Catalysed by 3',5'-cyclic-AMP phosphodiesterase: H1Q58_03875.
* dATP <=> dADP. dATP + Pyruvate <=> dADP + Phosphoenolpyruvate (R01138, EC 2.7.1.40). Catalysed by pyruvate kinase: pyk.
* dADP <=> dAMP. ATP + dAMP <=> ADP + dADP (R01547, EC 2.7.4.3). Catalysed by adenylate kinase: H1Q58_00775.
* Deoxyadenosine <=> Adenine. Deoxyadenosine + Orthophosphate <=> Adenine + 2-Deoxy-D-ribose 1-phosphate (R02557, EC 2.4.2.1). Catalysed by purine-nucleoside phosphorylase: deoD.
* dAMP <=> Deoxyadenosine. ATP + Deoxyadenosine <=> ADP + dAMP (R02089, EC 2.7.1.76). Catalysed by deoxyadenosine/deoxycytidine kinase: H1Q58_00105.
* Methanesulfonic acid <=> Sulfite. Methanesulfonic acid + Reduced FMN + Oxygen <=> FMN + Sulfite + H2O + Formaldehyde (R10206, EC 1.14.14.34, 1.14.14.5). Catalysed by FMN reductase: H1Q58_13540.
* L-Methionine <=> Methanethiol. L-Methionine + H2O <=> Methanethiol + Ammonia + 2-Oxobutanoate (R00654, EC 4.4.1.11). Catalysed by methionine-gamma-lyase: megL (H1Q58_06430).
* L-Methionine <=> L-Methionine S-oxide. L-Methionine + Thioredoxin disulfide + H2O <=> L-Methionine S-oxide + Thioredoxin (R02025, EC 1.8.4.14). Catalysed by L-methionine (R)-S-oxide reductase: H1Q58_06435.
* Cob(I)yrinate a,c diamide <=> Adenosyl cobyrinate a,c diamide. Cob(I)yrinate a,c diamide + ATP <=> Adenosyl cobyrinate a,c diamide + Triphosphate (R05220, EC 2.5.1.17). Catalysed by cob(I)alamin adenosyltransferase: H1Q58_04035, H1Q58_05020, H1Q58_13290.
* 1-(5'-Phosphoribosyl)-5-amino-4-imidazolecarboxamide <=> 5-Amino-4-imidazolecarboxyamide. 1-(5'-Phosphoribosyl)-5-amino-4-imidazolecarboxamide + Diphosphate <=> 5-Amino-4-imidazolecarboxyamide + 5-Phospho-alpha-D-ribose 1-diphosphate (R04378, EC 2.4.2.7). Catalysed by adenine phosphoribosyltransferase: H1Q58_07140.
* Hypoxanthine <=> Adenine. Adenine + H2O <=> Hypoxanthine + Ammonia (R01244, EC 3.5.4.2). Catalysed by adenine deaminase: ade (H1Q58_03630), H1Q58_04685.
* Hypoxanthine <=> Deoxyinosine. Deoxyinosine + Orthophosphate <=> Hypoxanthine + 2-Deoxy-D-ribose 1-phosphate (R02748, EC 2.4.2.1). Catalysed by purine-nucleoside phosphorylase: deoD.
* IMP <=> Hypoxanthine. IMP + Diphosphate <=> Hypoxanthine + 5-Phospho-alpha-D-ribose 1-diphosphate (R01132, EC 2.4.2.8). Catalysed by hypoxanthine phosphoribosyltransferase: hpt.
* IMP <=> GMP. IMP + Ammonia + NADP+ <=> GMP + NADPH + H+ (R01134, EC 1.7.1.7). Catalysed by GMP reductase: guaC (H1Q58_14915).
* Dimethylallyl diphosphate <=> tRNA containing 6-isopentenyladenosine. Dimethylallyl diphosphate + tRNA adenine <=> Diphosphate + tRNA containing 6-isopentenyladenosine (R01122, EC 2.5.1.75). Catalysed by tRNA dimethylallyltransferase: miaA (H1Q58_09750).
* 3-Methyl-2-oxobutanoic acid <=> L-Valine. L-Valine + H2O + NAD+ <=> 3-Methyl-2-oxobutanoic acid + Ammonia + NADH + H+ (R01434, EC 1.4.1.9). Catalysed by leucine dehydrogenase: H1Q58_07775.
* 3-Methyl-2-oxobutanoic acid <=> [Dihydrolipoyllysine-residue (2-methylpropanoyl)transferase] S-(2-methylpropanoyl)dihydrolipoyllysine. 3-Methyl-2-oxobutanoic acid + Enzyme N6-(lipoyl)lysine <=> [Dihydrolipoyllysine-residue (2-methylpropanoyl)transferase] S-(2-methylpropanoyl)dihydrolipoyllysine + CO2 (R01701, EC 1.2.4.4). Catalysed by 2-oxoisovalerate dehydrogenase E1 component subunit alpha: H1Q58_07790; 2-oxoisovalerate dehydrogenase E1 component subunit beta: H1Q58_07795.
* 2-Oxobutanoate <=> 2-(alpha-Hydroxypropyl)thiamine diphosphate. 2-Oxobutanoate + Thiamin diphosphate <=> 2-(alpha-Hydroxypropyl)thiamine diphosphate + CO2 (R10996, EC 1.2.4.4). Catalysed by 2-oxoisovalerate dehydrogenase E1 component subunit alpha: H1Q58_07790; 2-oxoisovalerate dehydrogenase E1 component subunit beta: H1Q58_07795.
* 2-(alpha-Hydroxypropyl)thiamine diphosphate <=> Enzyme N6-(S-propyldihydrolipoyl)lysine. 2-(alpha-Hydroxypropyl)thiamine diphosphate + Enzyme N6-(lipoyl)lysine <=> Enzyme N6-(S-propyldihydrolipoyl)lysine + Thiamin diphosphate (R10997, EC 1.2.4.4). Catalysed by 2-oxoisovalerate dehydrogenase E1 component subunit alpha: H1Q58_07790; 2-oxoisovalerate dehydrogenase E1 component subunit beta: H1Q58_07795.
* (S)-3-Methyl-2-oxopentanoic acid <=> L-Isoleucine. L-Isoleucine + NAD+ + H2O <=> (S)-3-Methyl-2-oxopentanoic acid + Ammonia + NADH + H+ (R02196, EC 1.4.1.9). Catalysed by leucine dehydrogenase: H1Q58_07775.
* (S)-3-Methyl-2-oxopentanoic acid <=> [Dihydrolipoyllysine-residue (2-methylpropanoyl)transferase] S-(2-methylbutanoyl)dihydrolipoyllysine. (S)-3-Methyl-2-oxopentanoic acid + Enzyme N6-(lipoyl)lysine <=> [Dihydrolipoyllysine-residue (2-methylpropanoyl)transferase] S-(2-methylbutanoyl)dihydrolipoyllysine + CO2 (R04225, EC 1.2.4.4). Catalysed by 2-oxoisovalerate dehydrogenase E1 component subunit alpha: H1Q58_07790; 2-oxoisovalerate dehydrogenase E1 component subunit beta: H1Q58_07795.
* (S)-2-Methylbutanoyl-CoA <=> [Dihydrolipoyllysine-residue (2-methylpropanoyl)transferase] S-(2-methylbutanoyl)dihydrolipoyllysine. (S)-2-Methylbutanoyl-CoA + Enzyme N6-(dihydrolipoyl)lysine <=> CoA + [Dihydrolipoyllysine-residue (2-methylpropanoyl)transferase] S-(2-methylbutanoyl)dihydrolipoyllysine (R03174, EC 2.3.1.168). Catalysed by 2-oxoisovalerate dehydrogenase E2 component (dihydrolipoyl transacylase): H1Q58_07800.
* D-Fructose <=> D-Fructose 6-phosphate. ATP + D-Fructose <=> ADP + D-Fructose 6-phosphate (R00760, EC 2.7.1.4). Catalysed by fructokinase: H1Q58_12680, H1Q58_14255.
* D-Fructose 1-phosphate <=> Glycerone phosphate. D-Fructose 1-phosphate <=> Glycerone phosphate + D-Glyceraldehyde (R02568, EC 4.1.2.13). Catalysed by fructose-bisphosphate aldolase, class I: H1Q58_04220; fructose-bisphosphate aldolase, class II: H1Q58_13220.
* D-Fructose 1-phosphate <=> D-Fructose 1,6-bisphosphate. ATP + D-Fructose 1-phosphate <=> ADP + D-Fructose 1,6-bisphosphate (R13203, EC 2.7.1.56). Catalysed by 1-phosphofructokinase: pfkB (H1Q58_08640).
* D-Fructose <=> D-Fructose 1-phosphate. Protein N(pi)-phospho-L-histidine + D-Fructose <=> Protein histidine + D-Fructose 1-phosphate (R03232, EC 2.7.1.202). Catalysed by fructose PTS system EIIBC or EIIC component: H1Q58_08635.
* alpha-D-Glucose <=> beta-D-Glucose (R01602, EC 5.1.3.3). Catalysed by aldose 1-epimerase: H1Q58_03700.
* beta-D-Glucose <=> beta-D-Glucose 6-phosphate. ATP + beta-D-Glucose <=> ADP + beta-D-Glucose 6-phosphate (R01600, EC 2.7.1.2). Catalysed by glucokinase: H1Q58_04465.
* alpha-D-Glucose <=> Dextrin. Dextrin + H2O <=> D-Glucose + Dextrin (R01791, EC 3.2.1.10). Catalysed by oligo-1,6-glucosidase: H1Q58_04460.
* alpha-D-Glucose 6-phosphate <=> alpha-D-Glucose. Protein N(pi)-phospho-L-histidine + D-Glucose <=> Protein histidine + alpha-D-Glucose 6-phosphate (R02738, EC 2.7.1.199). Catalysed by glucose PTS system EIICBA or EIICB component: H1Q58_03585.
* CTP <=> CMP. CTP + H2O <=> CMP + Diphosphate (R00515, EC 3.6.1.-). Catalysed by nucleoside triphosphate pyrophosphatase: maf (H1Q58_07020).
* Cytidine <=> Uridine. Cytidine + H2O <=> Uridine + Ammonia (R01878, EC 3.5.4.5). Catalysed by cytidine deaminase: H1Q58_07430.
* Uracil <=> Pseudouridine 5'-phosphate. Uracil + D-Ribose 5-phosphate <=> Pseudouridine 5'-phosphate + H2O (R01055, EC 4.2.1.70). Catalysed by pseudouridylate synthase: H1Q58_04870.
* Cytidine <=> Cytosine. Cytidine + Orthophosphate <=> Cytosine + alpha-D-Ribose 1-phosphate (R02296, EC 2.4.2.2). Catalysed by pyrimidine-nucleoside phosphorylase: H1Q58_09540.
* CMP <=> Cytidine. ATP + Cytidine <=> ADP + CMP (R00513, EC 2.7.1.48). Catalysed by uridine kinase: udk (H1Q58_07245).
* CMP <=> Cytidine. UTP + Cytidine <=> UDP + CMP (R00516). Catalysed by uridine kinase: udk.
* CMP <=> Cytidine. GTP + Cytidine <=> GDP + CMP (R00517, EC 2.7.1.48). Catalysed by uridine kinase: udk.
* CMP <=> Cytidine. dATP + Cytidine <=> dADP + CMP (R01548). Catalysed by uridine kinase: udk.
* CMP <=> Cytidine. dGTP + Cytidine <=> dGDP + CMP (R02091). Catalysed by uridine kinase: udk.
* CMP <=> Cytidine. dCTP + Cytidine <=> dCDP + CMP (R02371). Catalysed by uridine kinase: udk.
* CMP <=> Cytidine. dUTP + Cytidine <=> dUDP + CMP (R02372). Catalysed by uridine kinase: udk.
* CDP <=> CMP. ATP + CMP <=> ADP + CDP (R00512, EC 2.7.4.25). Catalysed by CMP/dCMP kinase: H1Q58_09420.
* dUDP <=> dUMP. ATP + dUMP <=> ADP + dUDP (R02098, EC 2.7.4.9). Catalysed by dTMP kinase: H1Q58_00165.
* dUMP <=> dCMP. dCMP + H2O <=> dUMP + Ammonia (R01663, EC 3.5.4.12). Catalysed by dCMP deaminase: H1Q58_07320.
* Glutaryl-CoA <=> Glutaconyl-1-CoA. Glutaryl-CoA + Acceptor <=> Glutaconyl-1-CoA + Reduced acceptor (R05579, EC 1.3.99.32). Catalysed by glutaryl-CoA dehydrogenase (non-decarboxylating): H1Q58_13670.
* D-Lysine <=> 6-Amino-2-oxohexanoate. D-Lysine + 2-Oxo acid <=> 6-Amino-2-oxohexanoate + D-Amino acid (R02851, EC 2.6.1.21). Catalysed by D-alanine transaminase: dat.
* L-Serine <=> D-Serine (R00589, EC 5.1.1.10). Catalysed by amino-acid racemase: H1Q58_15205.
* D-Serine <=> Pyruvate. D-Serine <=> Pyruvate + Ammonia (R00221, EC 4.3.1.18). Catalysed by D-serine dehydratase: H1Q58_10230.
* L-Serine <=> Dehydroalanine. L-Serine <=> Dehydroalanine + H2O (R00590, EC 4.3.1.17). Catalysed by L-serine dehydratase: sdaAA, sdaAB.
* L-Serine <=> 5,10-Methylenetetrahydromethanopterin. L-Serine + 5,6,7,8-Tetrahydromethanopterin <=> 5,10-Methylenetetrahydromethanopterin + Glycine + H2O (R09099, EC 2.1.2.1). Catalysed by glycine hydroxymethyltransferase: H1Q58_13155.
* Chitobiose <=> N-Acetyl-D-glucosamine. Chitobiose + H2O <=> 2 N-Acetyl-D-glucosamine (R00022, EC 3.2.1.52). Catalysed by hexosaminidase: H1Q58_15485.
* Uroporphyrinogen I <=> Coproporphyrinogen I. Uroporphyrinogen I <=> Coproporphyrinogen I + 4 CO2 (R04972, EC 4.1.1.37). Catalysed by uroporphyrinogen decarboxylase: hemE.
* Heme <=> Heme O. Heme + H2O + trans,trans-Farnesyl diphosphate <=> Heme O + Diphosphate (R07411, EC 2.5.1.141). Catalysed by heme o synthase: H1Q58_10515.
* Heme O <=> Heme A. Heme O + H2O + 2 Acceptor <=> Heme A + 2 Reduced acceptor (R07412, EC 1.17.99.9). Catalysed by heme a synthase: H1Q58_10520.
* Hydroxyproline <=> L-1-Pyrroline-3-hydroxy-5-carboxylate. Hydroxyproline + NAD+ <=> L-1-Pyrroline-3-hydroxy-5-carboxylate + NADH + H+ (R03291, EC 1.5.1.2). Catalysed by pyrroline-5-carboxylate reductase: proC.
* Hydroxyproline <=> L-1-Pyrroline-3-hydroxy-5-carboxylate. Hydroxyproline + NADP+ <=> L-1-Pyrroline-3-hydroxy-5-carboxylate + NADPH + H+ (R03293, EC 1.5.1.2). Catalysed by pyrroline-5-carboxylate reductase: proC.
* alpha-D-Ribose 1-phosphate <=> D-Ribose 5-phosphate (R01057, EC 5.4.2.7). Catalysed by phosphopentomutase: deoB (H1Q58_09545).
* UMP <=> UTP. UTP + H2O <=> UMP + Diphosphate (R00662, EC 3.6.1.-). Catalysed by nucleoside triphosphate pyrophosphatase: maf.
* UMP <=> Uracil. UMP + Diphosphate <=> Uracil + 5-Phospho-alpha-D-ribose 1-diphosphate (R00966, EC 2.4.2.9). Catalysed by uracil phosphoribosyltransferase: upp (H1Q58_13145); pyrimidine operon attenuation protein / uracil phosphoribosyltransferase: pyrR (H1Q58_10280).
* UMP <=> Uridine. UTP + Uridine <=> UDP + UMP (R00967). Catalysed by uridine kinase: udk.
* UMP <=> Uridine. GTP + Uridine <=> GDP + UMP (R00968, EC 2.7.1.48). Catalysed by uridine kinase: udk.
* UMP <=> Uridine. ITP + Uridine <=> IDP + UMP (R00970). Catalysed by uridine kinase: udk.
* UMP <=> Uridine. dGTP + Uridine <=> dGDP + UMP (R01880). Catalysed by uridine kinase: udk.
* UMP <=> Uridine. dTTP + Uridine <=> dTDP + UMP (R02097). Catalysed by uridine kinase: udk.
* UMP <=> Uridine. dCTP + Uridine <=> dCDP + UMP (R02327). Catalysed by uridine kinase: udk.
* UMP <=> Uridine. dUTP + Uridine <=> dUDP + UMP (R02332). Catalysed by uridine kinase: udk.
* Thiamin diphosphate <=> Thiamin monophosphate. Thiamin diphosphate + H2O <=> Thiamin monophosphate + Orthophosphate (R00615, EC 3.6.1.-). Catalysed by ribosome biogenesis GTPase / thiamine phosphate phosphatase: rsgA.
* Thiamin diphosphate <=> Thiamin triphosphate. Thiamin diphosphate + ADP <=> Thiamin triphosphate + AMP (R11319, EC 2.7.4.3). Catalysed by adenylate kinase: H1Q58_00775.
* Inositol 1-phosphate <=> myo-Inositol. Inositol 1-phosphate + H2O <=> myo-Inositol + Orthophosphate (R01185, EC 3.1.3.25). Catalysed by myo-inositol-1(or 4)-monophosphatase: H1Q58_10570.
* Menaquinone <=> Menaquinol. Menaquinone + H+ + NADH <=> Menaquinol + NAD+ (R02964, EC 1.6.5.2). Catalysed by NAD(P)H dehydrogenase (quinone): wrbA (H1Q58_02280); NAD(P)H dehydrogenase (quinone): H1Q58_03480, H1Q58_15125.
* 2-Polyprenyl-6-methoxy-1,4-benzoquinone <=> 2-Polyprenyl-3-methyl-6-methoxy-1,4-benzoquinone. 2-Polyprenyl-6-methoxy-1,4-benzoquinone + S-Adenosyl-L-methionine <=> 2-Polyprenyl-3-methyl-6-methoxy-1,4-benzoquinone + S-Adenosyl-L-homocysteine (R08774). Catalysed by demethylmenaquinone methyltransferase / 2-methoxy-6-polyprenyl-1,4-benzoquinol methylase: H1Q58_09360.
* Links Ubiquinol and Ubiquinone. 2 Ubiquinol + Oxygen + 4 H+ <=> 2 Ubiquinone + 2 H2O + 4 H+ (R11325, EC 7.1.1.7). Catalysed by cytochrome bd ubiquinol oxidase subunit I: H1Q58_04755; cytochrome bd ubiquinol oxidase subunit II: H1Q58_04760.
* L-Homocysteine <=> Hydrogen sulfide. L-Homocysteine + H2O <=> Hydrogen sulfide + Ammonia + 2-Oxobutanoate (R01283, EC 4.4.1.2). Catalysed by cystathionine gamma-lyase / homocysteine desulfhydrase: H1Q58_13505.
* meso-2,6-Diaminoheptanedioate <=> UDP-N-acetylmuramoyl-L-alanyl-gamma-D-glutamyl-meso-2,6-diaminopimelate. ATP + UDP-N-acetylmuramoyl-L-alanyl-D-glutamate + meso-2,6-Diaminoheptanedioate <=> ADP + Orthophosphate + UDP-N-acetylmuramoyl-L-alanyl-gamma-D-glutamyl-meso-2,6-diaminopimelate (R02788, EC 6.3.2.13). Catalysed by UDP-N-acetylmuramoyl-L-alanyl-D-glutamate--2,6-diaminopimelate ligase: H1Q58_02125.
* UDP-N-acetylmuramoyl-L-alanyl-gamma-D-glutamyl-meso-2,6-diaminopimelate <=> UDP-N-acetylmuramoyl-L-alanyl-D-glutamyl-6-carboxy-L-lysyl-D-alanyl-D-alanine. ATP + UDP-N-acetylmuramoyl-L-alanyl-gamma-D-glutamyl-meso-2,6-diaminopimelate + D-Alanyl-D-alanine <=> ADP + Orthophosphate + UDP-N-acetylmuramoyl-L-alanyl-D-glutamyl-6-carboxy-L-lysyl-D-alanyl-D-alanine (R04617, EC 6.3.2.10). Catalysed by UDP-N-acetylmuramoyl-tripeptide--D-alanyl-D-alanine ligase: H1Q58_02730.
* UDP-N-acetylmuramoyl-L-alanyl-D-glutamyl-6-carboxy-L-lysyl-D-alanyl-D-alanine <=> Undecaprenyl-diphospho-N-acetylmuramoyl-L-alanyl-D-glutamyl-meso-2,6-diaminopimeloyl-D-alanyl-D-alanine. UDP-N-acetylmuramoyl-L-alanyl-D-glutamyl-6-carboxy-L-lysyl-D-alanyl-D-alanine + di-trans,poly-cis-Undecaprenyl phosphate <=> UMP + Undecaprenyl-diphospho-N-acetylmuramoyl-L-alanyl-D-glutamyl-meso-2,6-diaminopimeloyl-D-alanyl-D-alanine (R05630, EC 2.7.8.13). Catalysed by phospho-N-acetylmuramoyl-pentapeptide-transferase: H1Q58_10360.
* Undecaprenyl-diphospho-N-acetylmuramoyl-L-alanyl-D-glutamyl-meso-2,6-diaminopimeloyl-D-alanyl-D-alanine <=> Undecaprenyl-diphospho-N-acetylmuramoyl-(N-acetylglucosamine)-L-alanyl-D-glutamyl-meso-2,6-diaminopimeloyl-D-alanyl-D-alanine. Undecaprenyl-diphospho-N-acetylmuramoyl-L-alanyl-D-glutamyl-meso-2,6-diaminopimeloyl-D-alanyl-D-alanine + UDP-N-acetyl-alpha-D-glucosamine <=> Undecaprenyl-diphospho-N-acetylmuramoyl-(N-acetylglucosamine)-L-alanyl-D-glutamyl-meso-2,6-diaminopimeloyl-D-alanyl-D-alanine + UDP (R05032, EC 2.4.1.227). Catalysed by UDP-N-acetylglucosamine--N-acetylmuramyl-(pentapeptide) pyrophosphoryl-undecaprenol N-acetylglucosamine transferase: H1Q58_08890.
* Sucrose <=> D-Glucose + D-Fructose. Sucrose + H2O <=> D-Fructose + D-Glucose (R00801, EC 3.2.1.10, 3.2.1.20, 3.2.1.26). Catalysed by oligo-1,6-glucosidase: H1Q58_04460; alpha-glucosidase: H1Q58_04490, H1Q58_04505; beta-fructofuranosidase: H1Q58_12685.
* D-Glucuronolactone <=> D-Glucarate. D-Glucuronolactone + NAD+ + 2 H2O <=> D-Glucarate + NADH + H+ (R02957, EC 1.2.1.3). Catalysed by aldehyde dehydrogenase (NAD+): H1Q58_10795.
* 2,5-Dioxopentanoate <=> 2-Oxoglutarate. 2,5-Dioxopentanoate + NAD+ + H2O <=> 2-Oxoglutarate + NADH + H+ (R11768, EC 1.2.1.-). Catalysed by alpha-ketoglutaric semialdehyde dehydrogenase: H1Q58_13680.
* O-Succinyl-L-homoserine <=> 2-Oxobutanoate. O-Succinyl-L-homoserine + H2O <=> 2-Oxobutanoate + Succinate + Ammonia (R00999, EC 2.5.1.48). Catalysed by cystathionine gamma-synthase: H1Q58_04535, H1Q58_11090, H1Q58_11555.
* O-Succinyl-L-homoserine <=> L-Homocysteine. O-Succinyl-L-homoserine + Hydrogen sulfide <=> L-Homocysteine + Succinate (R01288, EC 2.5.1.48). Catalysed by cystathionine gamma-synthase: H1Q58_04535, H1Q58_11090, H1Q58_11555.
* Indole-3-acetaldehyde <=> Indole-3-acetate. Indole-3-acetaldehyde + NAD+ + H2O <=> Indole-3-acetate + NADH + H+ (R02678, EC 1.2.1.3). Catalysed by aldehyde dehydrogenase (NAD+): H1Q58_10795.
* (Indol-3-yl)acetamide <=> Indole-3-acetate. (Indol-3-yl)acetamide + H2O <=> Indole-3-acetate + Ammonia (R03096, EC 3.5.1.4). Catalysed by amidase: H1Q58_03465, H1Q58_04780, H1Q58_14295, H1Q58_15645.
* Phenylacetyl-CoA <=> Phenylacetic acid. Phenylacetyl-CoA + H2O <=> Phenylacetic acid + CoA (R09840, EC 3.1.2.-). Catalysed by acyl-CoA thioesterase: H1Q58_01035.
* L-Formylkynurenine <=> Formylanthranilate. L-Formylkynurenine + H2O <=> Formylanthranilate + L-Alanine (R03936, EC 3.7.1.3). Catalysed by kynureninase: kynU.
* Formylanthranilate <=> Anthranilate. Formylanthranilate + H2O <=> Formate + Anthranilate (R00988, EC 3.5.1.9). Catalysed by arylformamidase: H1Q58_05260.
* Anthranilate <=> L-Kynurenine. L-Kynurenine + H2O <=> Anthranilate + L-Alanine (R00987, EC 3.7.1.3). Catalysed by kynureninase: kynU.
* 3-Hydroxyanthranilate <=> Cinnavalininate. 2 3-Hydroxyanthranilate + 4 Oxygen <=> Cinnavalininate + 2 Superoxide + 2 Hydrogen peroxide + 2 H+ (R02670, EC 1.11.1.21, 1.11.1.6). Catalysed by catalase: H1Q58_01830, H1Q58_13865; catalase-peroxidase: katG.
* Nicotinate D-ribonucleotide <=> Nicotinate. Nicotinate D-ribonucleotide + Diphosphate + ADP + Orthophosphate <=> Nicotinate + 5-Phospho-alpha-D-ribose 1-diphosphate + ATP + H2O + H+ (R01724, EC 6.3.4.21). Catalysed by nicotinate phosphoribosyltransferase: H1Q58_04560.
* Nicotinate D-ribonucleoside <=> Nicotinate. Nicotinate D-ribonucleoside + Orthophosphate <=> Nicotinate + alpha-D-Ribose 1-phosphate + H+ (R02295, EC 2.4.2.1). Catalysed by purine-nucleoside phosphorylase: deoD.
* NAD+ <=> NADP+. ATP + NAD+ <=> ADP + NADP+ (R00104, EC 2.7.1.23). Catalysed by NAD+ kinase: H1Q58_10880.
* dGDP <=> dGTP. dGTP + Pyruvate <=> dGDP + Phosphoenolpyruvate (R01858, EC 2.7.1.40). Catalysed by pyruvate kinase: pyk.
* dGDP <=> dGMP. ATP + dGMP <=> ADP + dGDP (R02090, EC 2.7.4.8). Catalysed by guanylate kinase: gmk.
* dCDP <=> dCMP. ATP + dCMP <=> ADP + dCDP (R01665, EC 2.7.4.25). Catalysed by CMP/dCMP kinase: H1Q58_09420.
* 4-Methyl-2-oxopentanoate <=> L-Leucine. L-Leucine + H2O + NAD+ <=> 4-Methyl-2-oxopentanoate + Ammonia + NADH + H+ (R01088, EC 1.4.1.9). Catalysed by leucine dehydrogenase: H1Q58_07775.
* Links Enzyme N6-(lipoyl)lysine + 4-Methyl-2-oxopentanoate and [Dihydrolipoyllysine-residue (2-methylpropanoyl)transferase] S-(3-methylbutanoyl)dihydrolipoyllysine. 4-Methyl-2-oxopentanoate + Enzyme N6-(lipoyl)lysine <=> [Dihydrolipoyllysine-residue (2-methylpropanoyl)transferase] S-(3-methylbutanoyl)dihydrolipoyllysine + CO2 (R01702, EC 1.2.4.4). Catalysed by 2-oxoisovalerate dehydrogenase E1 component subunit alpha: H1Q58_07790; 2-oxoisovalerate dehydrogenase E1 component subunit beta: H1Q58_07795.
* L-Alanine <=> Pyruvate. L-Alanine + NAD+ + H2O <=> Pyruvate + Ammonia + NADH + H+ (R00396, EC 1.4.1.1). Catalysed by alanine dehydrogenase: ald (H1Q58_06525).
* L-Alanine <=> D-Alanine (R00401, EC 5.1.1.1). Catalysed by alanine racemase: alr (H1Q58_02765).
* 2,3-Dihydroxytoluene <=> 2-Hydroxy-6-keto-2,4-heptadienoate. 2,3-Dihydroxytoluene + Oxygen <=> 2-Hydroxy-6-keto-2,4-heptadienoate (R04089, EC 1.13.11.2). Catalysed by catechol 2,3-dioxygenase: H1Q58_02050.
* N(omega)-Hydroxyarginine <=> Nitric oxide. 2 N(omega)-Hydroxyarginine + Reduced flavodoxin + 2 Oxygen <=> 2 L-Citrulline + 2 Nitric oxide + Oxidized flavodoxin + 2 H2O (R11713, EC 1.14.14.47). Catalysed by nitric-oxide synthase, bacterial: H1Q58_14045.
* 4-Guanidinobutanamide <=> 4-Guanidinobutanoate. 4-Guanidinobutanamide + H2O <=> 4-Guanidinobutanoate + Ammonia (R03180, EC 3.5.1.4). Catalysed by amidase: H1Q58_03465, H1Q58_04780, H1Q58_14295, H1Q58_15645.
* L-Arginine <=> D-Arginine (R00567, EC 5.1.1.10). Catalysed by amino-acid racemase: H1Q58_15205.
* D-Arginine <=> 5-Guanidino-2-oxopentanoate. D-Arginine + 2-Oxo acid <=> 5-Guanidino-2-oxopentanoate + D-Amino acid (R02924, EC 2.6.1.21). Catalysed by D-alanine transaminase: dat.
* L-Arginine <=> N(omega)-Hydroxyarginine. 2 L-Arginine + 2 Reduced flavodoxin + 2 Oxygen <=> 2 N(omega)-Hydroxyarginine + 2 Oxidized flavodoxin + 2 H2O (R11712, EC 1.14.14.47). Catalysed by nitric-oxide synthase, bacterial: H1Q58_14045.
* L-Citrulline <=> L-Arginine. 2 L-Arginine + 3 Reduced flavodoxin + 4 Oxygen <=> 2 L-Citrulline + 2 Nitric oxide + 3 Oxidized flavodoxin + 4 H2O (R11711, EC 1.14.14.47). Catalysed by nitric-oxide synthase, bacterial: H1Q58_14045.
* Indole <=> L-Tryptophan. L-Serine + Indole <=> L-Tryptophan + H2O (R00674, EC 4.2.1.20). Catalysed by tryptophan synthase alpha chain: H1Q58_02455; tryptophan synthase beta chain: trpB.
* Pyridoxamine phosphate <=> Pyridoxamine. ATP + Pyridoxamine <=> ADP + Pyridoxamine phosphate (R02493, EC 2.7.1.35). Catalysed by pyridoxine kinase: thiD.
* D-Gluconic acid <=> 6-Phospho-D-gluconate. ATP + D-Gluconic acid <=> ADP + 6-Phospho-D-gluconate (R01737, EC 2.7.1.12). Catalysed by gluconokinase: gntK (H1Q58_08345).
* O-Phospho-L-serine <=> L-Cysteine. O-Phospho-L-serine + Hydrogen sulfide <=> L-Cysteine + Orthophosphate (R07274, EC 2.5.1.47). Catalysed by cysteine synthase: cysK.
* Thiamine <=> 5-(2-Hydroxyethyl)-4-methylthiazole + 4-Amino-5-hydroxymethyl-2-methylpyrimidine. Thiamine + H2O <=> 4-Amino-5-hydroxymethyl-2-methylpyrimidine + 5-(2-Hydroxyethyl)-4-methylthiazole + H+ (R02133, EC 3.5.99.2). Catalysed by thiaminase (transcriptional activator TenA): tenA (H1Q58_12845).
* N-Formyl-4-amino-5-aminomethyl-2-methylpyrimidine <=> 4-Amino-5-aminomethyl-2-methylpyrimidine. N-Formyl-4-amino-5-aminomethyl-2-methylpyrimidine + H2O <=> 4-Amino-5-aminomethyl-2-methylpyrimidine + Formate (R11313, EC 3.5.1.-). Catalysed by formylaminopyrimidine deformylase: H1Q58_15175.
* 4-Amino-5-aminomethyl-2-methylpyrimidine <=> 4-Amino-5-hydroxymethyl-2-methylpyrimidine. 4-Amino-5-aminomethyl-2-methylpyrimidine + H2O <=> 4-Amino-5-hydroxymethyl-2-methylpyrimidine + Ammonia (R09993, EC 3.5.99.2). Catalysed by thiaminase (transcriptional activator TenA): tenA.
* Thymine <=> Thymidine. Thymidine + Orthophosphate <=> Thymine + 2-Deoxy-D-ribose 1-phosphate (R01570, EC 2.4.2.2). Catalysed by pyrimidine-nucleoside phosphorylase: H1Q58_09540.
* Thymidine <=> dTMP. ATP + Thymidine <=> ADP + dTMP (R01567, EC 2.7.1.21). Catalysed by thymidine kinase: H1Q58_13190.
* dTTP <=> dTMP. dTTP + H2O <=> dTMP + Diphosphate (R11323, EC 3.6.1.-). Catalysed by nucleoside triphosphate pyrophosphatase: maf.
* 3-Hydroxypimeloyl-CoA <=> 3-Oxopimeloyl-CoA. 3-Hydroxypimeloyl-CoA + NAD+ <=> 3-Oxopimeloyl-CoA + NADH + H+ (R05305, EC 1.1.1.35). Catalysed by 3-hydroxyacyl-CoA dehydrogenase: H1Q58_05705.
* 3-Oxopimeloyl-CoA <=> Glutaryl-CoA. 3-Oxopimeloyl-CoA + CoA <=> Glutaryl-CoA + Acetyl-CoA (R05586, EC 2.3.1.16). Catalysed by acetyl-CoA acyltransferase: H1Q58_02425, H1Q58_05710.
* Biotin <=> Biotinyl-5'-AMP. ATP + Biotin <=> Diphosphate + Biotinyl-5'-AMP (R01074, EC 6.3.4.15). Catalysed by BirA family transcriptional regulator, biotin operon repressor / biotin---[acetyl-CoA-carboxylase] ligase: H1Q58_09250.
* Biotinyl-5'-AMP <=> Holo-[carboxylase]. Biotinyl-5'-AMP + Apo-[carboxylase] <=> AMP + Holo-[carboxylase] (R05145, EC 6.3.4.15). Catalysed by BirA family transcriptional regulator, biotin operon repressor / biotin---[acetyl-CoA-carboxylase] ligase: H1Q58_09250.
* HCO3- <=> CO2. HCO3- + H+ <=> CO2 + H2O (R10092, EC 4.2.1.1). Catalysed by carbonic anhydrase: H1Q58_04845; carbonic anhydrase: H1Q58_06210.
* Starch <=> Dextrin. Starch <=> Dextrin + Maltose (R02112, EC 3.2.1.133). Catalysed by cyclomaltodextrinase / maltogenic alpha-amylase / neopullulanase: H1Q58_16450.
* Cyclomaltodextrin <=> Maltodextrin. Cyclomaltodextrin + H2O <=> Maltodextrin (R03122, EC 3.2.1.54). Catalysed by cyclomaltodextrinase / maltogenic alpha-amylase / neopullulanase: H1Q58_16450.
* Maltodextrin <=> Maltose. Maltodextrin + H2O <=> Maltose (R11262, EC 3.2.1.133). Catalysed by cyclomaltodextrinase / maltogenic alpha-amylase / neopullulanase: H1Q58_16450.
* Maltose <=> D-Glucose. Maltose + H2O <=> 2 D-Glucose (R00028, EC 3.2.1.20). Catalysed by alpha-glucosidase: H1Q58_04490, H1Q58_04505.
* Tetrahydrobiopterin <=> 7,8-Dihydrobiopterin. Tetrahydrobiopterin + NADP+ <=> 7,8-Dihydrobiopterin + NADPH + H+ (R11765, EC 1.5.1.3). Catalysed by dihydrofolate reductase: H1Q58_08955.
* Reduced FMN <=> FMN. Reduced FMN + NADP+ <=> FMN + NADPH + H+ (R05706, EC 1.5.1.38). Catalysed by FMN reductase: H1Q58_13540; FMN reductase (NADPH): nfsA (H1Q58_02245).
* S-(Hydroxymethyl)glutathione <=> S-Formylglutathione. S-(Hydroxymethyl)glutathione + NAD+ <=> S-Formylglutathione + NADH + H+ (R06983, EC 1.1.1.284). Catalysed by S-(hydroxymethyl)glutathione dehydrogenase / alcohol dehydrogenase: H1Q58_13650.
* 5-Oxoproline <=> L-Glutamate. ATP + 5-Oxoproline + 2 H2O <=> ADP + Orthophosphate + L-Glutamate (R00251, EC 3.5.2.9). Catalysed by 5-oxoprolinase (ATP-hydrolysing) subunit A: H1Q58_01340.
